GCA_000024265.1 (dienerlab/2026_strain_course): acetate and ATP formation from acetyl-CoA I
Organism: an organism or community that the file does not name
3 reactions and 2 genes.

reaction | equation | compartment | EC | gene rule | PMID
acetyl-CoA:phosphate acetyltransferase | Phosphate + Acetyl-CoA <=> CoA + Acetylphosphate | cytosol | 2.3.1.8 | CP001726_1_1724 | -
ATP:acetate phosphotransferase | ATP + Acetate <=> ADP + Acetylphosphate | cytosol | 2.7.2.1 | CP001726_1_1725 | -
ATP:propanoate phosphotransferase | ATP + Propionate <=> ADP + Propionyl phosphate | cytosol | 2.7.2.15, 2.7.2.1 | CP001726_1_1725 | -